Pathway: Terpenoid backbone biosynthesis - Streptomyces sp. ICC4
KEGG pathway stic00900
Organism: Streptomyces sp. ICC4 (Prokaryotes > Bacteria > Actinomycetota > Streptomyces)
Genes are placed on KEGG's reference pathway by orthology. The organism may not use every step.
Only part of this genome's gene assignments is listed here.
Class: Metabolism > Metabolism of terpenoids and polyketides

Terpenoids, also known as isoprenoids, are a large class of natural products consisting of isoprene (C5) units. There are two biosynthetic pathways, the mevalonate pathway and the non-mevalonate pathway or the MEP/DOXP pathway, for the terpenoid building blocks: isopentenyl diphosphate (IPP) and dimethylallyl diphosphate (DMAPP). The action of prenyltransferases then generates higher-order building blocks: geranyl diphosphate (GPP), farsenyl diphosphate (FPP), and geranylgeranyl diphosphate (GGPP), which are the precursors of monoterpenoids (C10), sesquiterpenoids (C15), and diterpenoids (C20), respectively. Condensation of these building blocks gives rise to the precursors of sterols (C30) and carotenoids (C40). The MEP/DOXP pathway is absent in higher animals and fungi, but in green plants the MEP/DOXP and mevalonate pathways co-exist in separate cellular compartments. The MEP/DOXP pathway, operating in the plastids, is responsible for the formation of essential oil monoterpenes and linalyl acetate, some sesquiterpenes, diterpenes, and carotenoids and phytol. The mevalonate pathway, operating in the cytosol, gives rise to triterpenes, sterols, and most sesquiterpenes.

C5 isoprenoid biosynthesis, non-mevalonate pathway (module M00096, complete in this genome):
1) D-Glyceraldehyde 3-phosphate + Pyruvate <=> 1-Deoxy-D-xylulose 5-phosphate. Pyruvate + D-Glyceraldehyde 3-phosphate <=> 1-Deoxy-D-xylulose 5-phosphate + CO2 (R05636, EC 2.2.1.7). Catalysed by 1-deoxy-D-xylulose-5-phosphate synthase: dxs (DRB89_03575), dxs (DRB89_20000).
2) 1-Deoxy-D-xylulose 5-phosphate => 2-C-Methyl-D-erythritol 4-phosphate. 2-C-Methyl-D-erythritol 4-phosphate + NADP+ <=> 1-Deoxy-D-xylulose 5-phosphate + NADPH + H+ (R05688, EC 1.1.1.267). Catalysed by 1-deoxy-D-xylulose-5-phosphate reductoisomerase: DRB89_06805, DRB89_20025.
3) 2-C-Methyl-D-erythritol 4-phosphate => 4-(Cytidine 5'-diphospho)-2-C-methyl-D-erythritol. 2-C-Methyl-D-erythritol 4-phosphate + CTP <=> 4-(Cytidine 5'-diphospho)-2-C-methyl-D-erythritol + Diphosphate (R05633, EC 2.7.7.60). Catalysed by 2-C-methyl-D-erythritol 4-phosphate cytidylyltransferase: DRB89_11095.
4) 4-(Cytidine 5'-diphospho)-2-C-methyl-D-erythritol => 2-Phospho-4-(cytidine 5'-diphospho)-2-C-methyl-D-erythritol. 4-(Cytidine 5'-diphospho)-2-C-methyl-D-erythritol + ATP <=> 2-Phospho-4-(cytidine 5'-diphospho)-2-C-methyl-D-erythritol + ADP (R05634, EC 2.7.1.148). Catalysed by 4-diphosphocytidyl-2-C-methyl-D-erythritol kinase: DRB89_35095.
5) 2-Phospho-4-(cytidine 5'-diphospho)-2-C-methyl-D-erythritol => 2-C-Methyl-D-erythritol 2,4-cyclodiphosphate. 2-Phospho-4-(cytidine 5'-diphospho)-2-C-methyl-D-erythritol <=> 2-C-Methyl-D-erythritol 2,4-cyclodiphosphate + CMP (R05637, EC 4.6.1.12). Catalysed by 2-C-methyl-D-erythritol 2,4-cyclodiphosphate synthase: DRB89_11100.
6) 2-C-Methyl-D-erythritol 2,4-cyclodiphosphate => 1-Hydroxy-2-methyl-2-butenyl 4-diphosphate. 2-C-Methyl-D-erythritol 2,4-cyclodiphosphate + 2 Reduced ferredoxin <=> 1-Hydroxy-2-methyl-2-butenyl 4-diphosphate + H2O + 2 Oxidized ferredoxin (R08689, EC 1.17.7.1). Catalysed by (E)-4-hydroxy-3-methylbut-2-enyl-diphosphate synthase: DRB89_06815, DRB89_20005. Alternatively: 1-Hydroxy-2-methyl-2-butenyl 4-diphosphate + H2O + Oxidized flavodoxin <=> 2-C-Methyl-D-erythritol 2,4-cyclodiphosphate + Reduced flavodoxin (R10859, EC 1.17.7.3). Catalysed by (E)-4-hydroxy-3-methylbut-2-enyl-diphosphate synthase: DRB89_06815, DRB89_20005.
7) 1-Hydroxy-2-methyl-2-butenyl 4-diphosphate => Isopentenyl diphosphate. 1-Hydroxy-2-methyl-2-butenyl 4-diphosphate + 2 Reduced ferredoxin + 2 H+ <=> Isopentenyl diphosphate + 2 Oxidized ferredoxin + H2O (R05884, EC 1.17.7.4). Catalysed by 4-hydroxy-3-methylbut-2-en-1-yl diphosphate reductase: DRB89_16580, DRB89_19965.
8) Isopentenyl diphosphate <=> Dimethylallyl diphosphate (R01123, EC 5.3.3.2). Catalysed by isopentenyl-diphosphate Delta-isomerase: DRB89_23380.

C10-C20 isoprenoid biosynthesis, bacteria (module M00364, complete in this genome):
1) Dimethylallyl diphosphate + Isopentenyl diphosphate => Geranyl diphosphate. Dimethylallyl diphosphate + Isopentenyl diphosphate <=> Diphosphate + Geranyl diphosphate (R01658, EC 2.5.1.1). Catalysed by geranylgeranyl diphosphate synthase, type I: DRB89_02370, DRB89_19970, DRB89_20775, DRB89_23320, DRB89_26005, DRB89_35660.
2) Geranyl diphosphate + Isopentenyl diphosphate => trans,trans-Farnesyl diphosphate. Geranyl diphosphate + Isopentenyl diphosphate <=> Diphosphate + trans,trans-Farnesyl diphosphate (R02003, EC 2.5.1.10). Catalysed by geranylgeranyl diphosphate synthase, type I: DRB89_02370, DRB89_19970, DRB89_20775, DRB89_23320, DRB89_26005, DRB89_35660.
3) trans,trans-Farnesyl diphosphate + Isopentenyl diphosphate => Geranylgeranyl diphosphate. trans,trans-Farnesyl diphosphate + Isopentenyl diphosphate <=> Diphosphate + Geranylgeranyl diphosphate (R02061, EC 2.5.1.29). Catalysed by geranylgeranyl diphosphate synthase, type I: DRB89_02370, DRB89_19970, DRB89_20775, DRB89_23320, DRB89_26005, DRB89_35660.

Further reactions:
  Acetyl-CoA <=> Acetoacetyl-CoA. 2 Acetyl-CoA <=> CoA + Acetoacetyl-CoA (R00238, EC 2.3.1.9). Catalysed by acetyl-CoA C-acetyltransferase: DRB89_01365, DRB89_07530, DRB89_10305, DRB89_25070.
  trans-Anhydromevalonate 5-phosphate => Isopentenyl phosphate. trans-Anhydromevalonate 5-phosphate <=> Isopentenyl phosphate + CO2 (R12895, EC 4.1.1.126). Catalysed by flavin prenyltransferase: DRB89_09710.
  Geranyl diphosphate + Isopentenyl diphosphate => 2-cis,6-trans-Farnesyl diphosphate. Geranyl diphosphate + Isopentenyl diphosphate <=> 2-cis,6-trans-Farnesyl diphosphate + Diphosphate (R08528, EC 2.5.1.68). Catalysed by short-chain Z-isoprenyl diphosphate synthase: DRB89_17185.
  1-Hydroxy-2-methyl-2-butenyl 4-diphosphate => Dimethylallyl diphosphate. Dimethylallyl diphosphate + 2 Oxidized ferredoxin + H2O <=> 1-Hydroxy-2-methyl-2-butenyl 4-diphosphate + 2 Reduced ferredoxin + 2 H+ (R08210, EC 1.17.7.4). Catalysed by 4-hydroxy-3-methylbut-2-en-1-yl diphosphate reductase: DRB89_16580, DRB89_19965.
  trans,trans-Farnesyl diphosphate => di-trans,poly-cis-Undecaprenyl diphosphate. trans,trans-Farnesyl diphosphate + 8 Isopentenyl diphosphate <=> di-trans,poly-cis-Undecaprenyl diphosphate + 8 Diphosphate (R06447, EC 2.5.1.31). Catalysed by undecaprenyl diphosphate synthase: uppS (DRB89_01280), DRB89_24200.

Modules complete in this genome:
  C10-C20 isoprenoid biosynthesis, bacteria (M00364)
  C10-C20 isoprenoid biosynthesis, archaea (M00365)
  C5 isoprenoid biosynthesis, non-mevalonate pathway (M00096)
